Transport, Inner Membrane in an organism or community that the file does not name (part 2 of 2)
Subsystem of SRR9220198.asm1 (Gibbons-Lab/2021_microbiome_course_data), a genome-scale metabolic model of an organism or community that the file does not name. It holds 201 reactions and 96 genes.
The model file names no subsystems; reactions are grouped by the subsystem or pathway that their identifiers have in BiGG, VMH, KEGG or MetaCyc, so a group may be only a fragment of its pathway.

- ATP [cytosol] + H2O [cytosol] + Nitrate [periplasm] -> ADP [cytosol] + H+ [cytosol] + Nitrate [cytosol] + Phosphate [cytosol]. Nitrate transport via ABC system (periplasm) (EC 3.6.3.26), encoded by k141_2_260 or k141_2_536 or (k141_23_230 and k141_2_260).
- ATP [cytosol] + H2O [cytosol] + Ornithine [periplasm] -> ADP [cytosol] + H+ [cytosol] + Ornithine [cytosol] + Phosphate [cytosol]. Ornithine transport via ABC system (periplasm) (EC 3.6.3.21), encoded by k141_9_4 or (k141_29_42 and k141_29_43) or (k141_29_43 and k141_2_131) or (k141_2_131 and k141_9_4) or (k141_18_15 and k141_2_127 and k141_2_34) or (k141_29_41 and k141_29_43 and k141_2_131).
- ATP [cytosol] + H2O [cytosol] + 1,2-didodecanoyl-sn-glycerol 3-phosphate [cytosol] -> ADP [cytosol] + H+ [cytosol] + 1,2-didodecanoyl-sn-glycerol 3-phosphate [periplasm] + Phosphate [cytosol]. Phosphatidate transport via ABC system (n-C12:0, periplasm), encoded by k141_19_13 or k141_19_14.
- ATP [cytosol] + H2O [cytosol] + 1,2-ditetradecanoyl-sn-glycerol 3-phosphate [cytosol] -> ADP [cytosol] + H+ [cytosol] + 1,2-ditetradecanoyl-sn-glycerol 3-phosphate [periplasm] + Phosphate [cytosol]. Phosphatidate transport via ABC system (n-C14:0, periplasm), encoded by k141_19_13 or k141_19_14.
- ATP [cytosol] + H2O [cytosol] + 1,2-ditetradec-7-enoyl-sn-glycerol 3-phosphate [cytosol] -> ADP [cytosol] + H+ [cytosol] + 1,2-ditetradec-7-enoyl-sn-glycerol 3-phosphate [periplasm] + Phosphate [cytosol]. Phosphatidate transport via ABC system (n-C14:1, periplasm), encoded by k141_19_13 or k141_19_14.
- ATP [cytosol] + H2O [cytosol] + 1,2-dihexadecanoyl-sn-glycerol 3-phosphate [cytosol] -> ADP [cytosol] + H+ [cytosol] + 1,2-dihexadecanoyl-sn-glycerol 3-phosphate [periplasm] + Phosphate [cytosol]. Phosphatidate transport via ABC system (n-C16:0, periplasm), encoded by k141_19_13 or k141_19_14.
- ATP [cytosol] + H2O [cytosol] + 1,2-dihexadec-9-enoyl-sn-glycerol 3-phosphate [cytosol] -> ADP [cytosol] + H+ [cytosol] + 1,2-dihexadec-9-enoyl-sn-glycerol 3-phosphate [periplasm] + Phosphate [cytosol]. Phosphatidate transport via ABC system (n-C16:1, periplasm), encoded by k141_19_13 or k141_19_14.
- ATP [cytosol] + H2O [cytosol] + 1,2-dioctadecanoyl-sn-glycerol 3-phosphate [cytosol] -> ADP [cytosol] + H+ [cytosol] + 1,2-dioctadecanoyl-sn-glycerol 3-phosphate [periplasm] + Phosphate [cytosol]. Phosphatidate transport via ABC system (n-C18:0, periplasm), encoded by k141_19_13 or k141_19_14.
- ATP [cytosol] + H2O [cytosol] + 1,2-dioctadec-11-enoyl-sn-glycerol 3-phosphate [cytosol] -> ADP [cytosol] + H+ [cytosol] + 1,2-dioctadec-11-enoyl-sn-glycerol 3-phosphate [periplasm] + Phosphate [cytosol]. Phosphatidate transport via ABC system (n-C18:1, periplasm), encoded by k141_19_13 or k141_19_14.
- ATP [cytosol] + H2O [cytosol] + Phosphatidylethanolamine (didodecanoyl, n-C12:0) [cytosol] -> ADP [cytosol] + H+ [cytosol] + Phosphatidylethanolamine (didodecanoyl, n-C12:0) [periplasm] + Phosphate [cytosol]. Phosphatidylethanolamine transport via ABC system (n-C12:0, periplasm), encoded by k141_19_13 or k141_19_14.
- ATP [cytosol] + H2O [cytosol] + Phosphatidylethanolamine (ditetradecanoyl, n-C14:0) [cytosol] -> ADP [cytosol] + H+ [cytosol] + Phosphatidylethanolamine (ditetradecanoyl, n-C14:0) [periplasm] + Phosphate [cytosol]. Phosphatidylethanolamine transport via ABC system (n-C14:0, periplasm), encoded by k141_19_13 or k141_19_14.
- ATP [cytosol] + H2O [cytosol] + Phosphatidylethanolamine (ditetradec-7-enoyl, n-C14:1) [cytosol] -> ADP [cytosol] + H+ [cytosol] + Phosphatidylethanolamine (ditetradec-7-enoyl, n-C14:1) [periplasm] + Phosphate [cytosol]. Phosphatidylethanolamine transport via ABC system (n-C14:1, periplasm), encoded by k141_19_13 or k141_19_14.
- ATP [cytosol] + H2O [cytosol] + Phosphatidylethanolamine (dihexadecanoyl, n-C16:0) [cytosol] -> ADP [cytosol] + H+ [cytosol] + Phosphatidylethanolamine (dihexadecanoyl, n-C16:0) [periplasm] + Phosphate [cytosol]. Phosphatidylethanolamine transport via ABC system (n-C16:0, periplasm), encoded by k141_19_13 or k141_19_14.
- ATP [cytosol] + H2O [cytosol] + Phosphatidylethanolamine (dihexadec-9enoyl, n-C16:1) [cytosol] -> ADP [cytosol] + H+ [cytosol] + Phosphatidylethanolamine (dihexadec-9enoyl, n-C16:1) [periplasm] + Phosphate [cytosol]. Phosphatidylethanolamine transport via ABC system (n-C16:1, periplasm), encoded by k141_19_13 or k141_19_14.
- ATP [cytosol] + H2O [cytosol] + Phosphatidylethanolamine (dioctadecanoyl, n-C18:0) [cytosol] -> ADP [cytosol] + H+ [cytosol] + Phosphatidylethanolamine (dioctadecanoyl, n-C18:0) [periplasm] + Phosphate [cytosol]. Phosphatidylethanolamine transport via ABC system (n-C18:0, periplasm), encoded by k141_19_13 or k141_19_14.
- ATP [cytosol] + H2O [cytosol] + Phosphatidylethanolamine (dioctadec-11-enoyl, n-C18:1) [cytosol] -> ADP [cytosol] + H+ [cytosol] + Phosphatidylethanolamine (dioctadec-11-enoyl, n-C18:1) [periplasm] + Phosphate [cytosol]. Phosphatidylethanolamine transport via ABC system (n-C18:1, periplasm), encoded by k141_19_13 or k141_19_14.
- ATP [cytosol] + H2O [cytosol] + Phosphatidylglycerol (didodecanoyl, n-C12:0) [cytosol] -> ADP [cytosol] + H+ [cytosol] + Phosphatidylglycerol (didodecanoyl, n-C12:0) [periplasm] + Phosphate [cytosol]. Phosphatidylglycerol transport via ABC system (n-C12:0, periplasm), encoded by k141_19_13 or k141_19_14.
- ATP [cytosol] + H2O [cytosol] + Phosphatidylglycerol (ditetradecanoyl, n-C14:0) [cytosol] -> ADP [cytosol] + H+ [cytosol] + Phosphatidylglycerol (ditetradecanoyl, n-C14:0) [periplasm] + Phosphate [cytosol]. Phosphatidylglycerol transport via ABC system (n-C14:0, periplasm), encoded by k141_19_13 or k141_19_14.
- ATP [cytosol] + H2O [cytosol] + Phosphatidylglycerol (ditetradec-7-enoyl, n-C14:1) [cytosol] -> ADP [cytosol] + H+ [cytosol] + Phosphatidylglycerol (ditetradec-7-enoyl, n-C14:1) [periplasm] + Phosphate [cytosol]. Phosphatidylglycerol transport via ABC system (n-C14:1, periplasm), encoded by k141_19_13 or k141_19_14.
- ATP [cytosol] + H2O [cytosol] + Phosphatidylglycerol (dihexadecanoyl, n-C16:0) [cytosol] -> ADP [cytosol] + H+ [cytosol] + Phosphatidylglycerol (dihexadecanoyl, n-C16:0) [periplasm] + Phosphate [cytosol]. Phosphatidylglycerol transport via ABC system (n-C16:0, periplasm), encoded by k141_19_13 or k141_19_14.
- ATP [cytosol] + H2O [cytosol] + Phosphatidylglycerol (dihexadec-9-enoyl, n-C16:1) [cytosol] -> ADP [cytosol] + H+ [cytosol] + Phosphatidylglycerol (dihexadec-9-enoyl, n-C16:1) [periplasm] + Phosphate [cytosol]. Phosphatidylglycerol transport via ABC system (n-C16:1, periplasm), encoded by k141_19_13 or k141_19_14.
- ATP [cytosol] + H2O [cytosol] + Phosphatidylglycerol (dioctadecanoyl, n-C18:0) [cytosol] -> ADP [cytosol] + H+ [cytosol] + Phosphatidylglycerol (dioctadecanoyl, n-C18:0) [periplasm] + Phosphate [cytosol]. Phosphatidylglycerol transport via ABC system (n-C18:0, periplasm), encoded by k141_19_13 or k141_19_14.
- ATP [cytosol] + H2O [cytosol] + Phosphatidylglycerol (dioctadec-11-enoyl, n-C18:1) [cytosol] -> ADP [cytosol] + H+ [cytosol] + Phosphatidylglycerol (dioctadec-11-enoyl, n-C18:1) [periplasm] + Phosphate [cytosol]. Phosphatidylglycerol transport via ABC system (n-C18:1, periplasm), encoded by k141_19_13 or k141_19_14.
- ATP [cytosol] + H2O [cytosol] + Phosphatidylglycerophosphate (didodecanoyl, n-C12:0) [cytosol] -> ADP [cytosol] + H+ [cytosol] + Phosphatidylglycerophosphate (didodecanoyl, n-C12:0) [periplasm] + Phosphate [cytosol]. Phosphatidylglycerophosphate transport via ABC system (n-C12:0, periplasm), encoded by k141_19_13 or k141_19_14.
- ATP [cytosol] + H2O [cytosol] + Phosphatidylglycerophosphate (ditetradecanoyl, n-C14:0) [cytosol] -> ADP [cytosol] + H+ [cytosol] + Phosphatidylglycerophosphate (ditetradecanoyl, n-C14:0) [periplasm] + Phosphate [cytosol]. Phosphatidylglycerophosphate transport via ABC system (n-C14:0, periplasm), encoded by k141_19_13 or k141_19_14.
- ATP [cytosol] + H2O [cytosol] + Phosphatidylglycerophosphate (ditetradec-7-enoyl, n-C14:1) [cytosol] -> ADP [cytosol] + H+ [cytosol] + Phosphatidylglycerophosphate (ditetradec-7-enoyl, n-C14:1) [periplasm] + Phosphate [cytosol]. Phosphatidylglycerophosphate transport via ABC system (n-C14:1, periplasm), encoded by k141_19_13 or k141_19_14.
- ATP [cytosol] + H2O [cytosol] + Phosphatidylglycerophosphate (dihexadecanoyl, n-C16:0) [cytosol] -> ADP [cytosol] + H+ [cytosol] + Phosphatidylglycerophosphate (dihexadecanoyl, n-C16:0) [periplasm] + Phosphate [cytosol]. Phosphatidylglycerophosphate transport via ABC system (n-C16:0, periplasm), encoded by k141_19_13 or k141_19_14.
- ATP [cytosol] + H2O [cytosol] + Phosphatidylglycerophosphate (dihexadec-9-enoyl, n-C16:1) [cytosol] -> ADP [cytosol] + H+ [cytosol] + Phosphatidylglycerophosphate (dihexadec-9-enoyl, n-C16:1) [periplasm] + Phosphate [cytosol]. Phosphatidylglycerophosphate transport via ABC system (n-C16:1, periplasm), encoded by k141_19_13 or k141_19_14.
- ATP [cytosol] + H2O [cytosol] + Phosphatidylglycerophosphate (dioctadecanoyl, n-C18:0) [cytosol] -> ADP [cytosol] + H+ [cytosol] + Phosphatidylglycerophosphate (dioctadecanoyl, n-C18:0) [periplasm] + Phosphate [cytosol]. Phosphatidylglycerophosphate transport via ABC system (n-C18:0, periplasm), encoded by k141_19_13 or k141_19_14.
- ATP [cytosol] + H2O [cytosol] + Phosphatidylglycerophosphate (dioctadec-11-enoyl, n-C18:1) [cytosol] -> ADP [cytosol] + H+ [cytosol] + Phosphatidylglycerophosphate (dioctadec-11-enoyl, n-C18:1) [periplasm] + Phosphate [cytosol]. Phosphatidylglycerophosphate transport via ABC system (n-C18:1, periplasm), encoded by k141_19_13 or k141_19_14.
- Sodium [periplasm] + Propionate (n-C3:0) [periplasm] -> Sodium [cytosol] + Propionate (n-C3:0) [cytosol]. Na+/Propionate symporter (periplasm), encoded by k141_23_438.
- ATP [cytosol] + H2O [cytosol] + L-Proline [periplasm] -> ADP [cytosol] + H+ [cytosol] + Phosphate [cytosol] + L-Proline [cytosol]. L-proline transport via ABC system (periplasm), encoded by k141_2_37 or k141_2_46 or k141_2_543 or (k141_27_34 and k141_2_543) or (k141_29_42 and k141_2_128 and k141_2_32) or (k141_29_18 and k141_29_19 and k141_29_20 and k141_29_21).
- H+ [periplasm] + L-Proline [periplasm] -> H+ [cytosol] + L-Proline [cytosol]. L-proline reversible transport via proton symport (periplasm), encoded by k141_23_383 or k141_2_121.
- Sodium [periplasm] + L-Proline [periplasm] -> Sodium [cytosol] + L-Proline [cytosol]. Na+/Proline-L symporter (periplasm), encoded by k141_23_438.
- ATP [cytosol] + H2O [cytosol] + Putrescine [periplasm] -> ADP [cytosol] + H+ [cytosol] + Phosphate [cytosol] + Putrescine [cytosol]. Putrescine transport via ABC system (periplasm) (EC 3.6.3.31), encoded by k141_18_23 or k141_21_150 or k141_23_255 or k141_29_36 or (k141_17_2 and k141_23_255).
- H+ [periplasm] + Putrescine [periplasm] -> H+ [cytosol] + Putrescine [cytosol]. Putrescine transport in via proton symport, encoded by k141_2_22.
- Quinate [periplasm] <-> Quinate [cytosol]. Quinate transport (periplasm), no gene assigned.
- H+ [periplasm] + Quinate [periplasm] -> H+ [cytosol] + Quinate [cytosol]. Quinateproton symport transport, encoded by k141_23_390.
- 3 hydroxydecanoic acid [periplasm] <-> 3 hydroxydecanoic acid [cytosol]. R 3 Hydroxy acid transport diffusion C100   periplasm, no gene assigned.
- 3 Hydroxy 4Z decenic acid [periplasm] <-> 3 Hydroxy 4Z decenic acid [cytosol]. R 3 Hydroxy acid transport diffusion C101   periplasm, no gene assigned.
- 3 Hydroxytetradecanoic acid [periplasm] <-> 3 Hydroxytetradecanoic acid [cytosol]. R 3 Hydroxy acid transport diffusion C140   periplasm, no gene assigned.
- 3 hydroxyoctanoic acid [periplasm] <-> 3 hydroxyoctanoic acid [cytosol]. R 3 Hydroxy acid transport diffusion C80   periplasm, no gene assigned.
- ATP [cytosol] + H2O [cytosol] + D-Ribose [periplasm] -> ADP [cytosol] + H+ [cytosol] + Phosphate [cytosol] + D-Ribose [cytosol]. D-ribose transport via ABC system (periplasm) (EC 3.6.3.17), encoded by k141_2_139 or k141_2_140 or k141_2_141 or (k141_2_139 and k141_2_141) or (k141_2_138 and k141_2_139 and k141_2_140) or (k141_2_138 and k141_2_139 and k141_2_141) or (k141_2_138 and k141_2_140 and k141_2_141) or (k141_2_138 and k141_2_139 and k141_2_140 and k141_2_141).
- ATP [cytosol] + H2O [cytosol] + Salmochelin-S4 [cytosol] -> ADP [cytosol] + H+ [cytosol] + Phosphate [cytosol] + Salmochelin-S4 [periplasm]. Salmochelin S4 transport via ABC system periplasm, encoded by k141_19_14.
- Sodium [periplasm] + L-Serine [periplasm] -> Sodium [cytosol] + L-Serine [cytosol]. L-serine via sodium symport (periplasm), encoded by k141_29_46.
- H+ [periplasm] + Shikimate [periplasm] -> H+ [cytosol] + Shikimate [cytosol]. Shikimate transport in via proton symport (periplasm), encoded by k141_23_390.
- ATP [cytosol] + H2O [cytosol] + Sulfite [periplasm] -> ADP [cytosol] + H+ [cytosol] + Phosphate [cytosol] + Sulfite [cytosol]. Sulfite transport via ABC system (periplasm), encoded by k141_2_231 or (k141_23_255 and k141_25_28).
- Phosphoenolpyruvate [cytosol] + Sucrose [periplasm] -> Pyruvate [cytosol] + Sucrose 6-phosphate [cytosol]. Sucrose transport via PEP:Pyr  (periplasm), encoded by k141_23_278.
- ATP [cytosol] + H2O [cytosol] + L-Threonine [periplasm] -> ADP [cytosol] + H+ [cytosol] + Phosphate [cytosol] + L-Threonine [cytosol]. L-threonine transport via ABC system (periplasm), encoded by k141_29_18 and k141_29_19 and k141_29_20 and k141_29_21.
- Sodium [periplasm] + L-Threonine [periplasm] -> Sodium [cytosol] + L-Threonine [cytosol]. L-threonine  via sodium symport (periplasm), encoded by k141_29_46.
- 2 4 6 Trinitrotoluene [periplasm] -> 2 4 6 Trinitrotoluene [cytosol]. Trinitrotoluene transport via diffusion  periplasm to cytosol  irreversible, no gene assigned.
- Phosphoenolpyruvate [cytosol] + Trehalose [periplasm] -> Pyruvate [cytosol] + Alpha,alpha'-Trehalose 6-phosphate [cytosol]. Trehalose transport via PEP:Pyr PTS (periplasm) (EC 2.7.1.69), encoded by k141_23_278 or k141_23_75.
- 4-Hydroxybenzoate [periplasm] + H+ [periplasm] -> 4-Hydroxybenzoate [cytosol] + H+ [cytosol]. UHBZ1t LPAREN pp RPAREN, encoded by k141_21_98.
- H+ [periplasm] + Urate [periplasm] -> H+ [cytosol] + Urate [cytosol]. Uric acid transporter, encoded by k141_2_255.
- H+ [periplasm] + Uracil [periplasm] -> H+ [cytosol] + Uracil [cytosol]. Uracil transport in via proton symport (periplasm), encoded by k141_2_180 or k141_2_255.
- Urea [periplasm] <-> Urea [cytosol]. Urea transport via facilitate diffusion (periplasm), encoded by k141_0_37.
- ATP [cytosol] + H2O [cytosol] + L-Valine [periplasm] -> ADP [cytosol] + H+ [cytosol] + Phosphate [cytosol] + L-Valine [cytosol]. L-valine transport via ABC system (periplasm), encoded by (k141_29_42 and k141_2_128 and k141_2_32) or (k141_29_18 and k141_29_19 and k141_29_20 and k141_29_21).
- H+ [periplasm] + Xanthine [periplasm] -> H+ [cytosol] + Xanthine [cytosol]. Xanthine transport in via proton symport (periplasm), encoded by k141_2_180 or k141_2_255.
- ATP [cytosol] + H2O [cytosol] + D-Xylose [periplasm] -> ADP [cytosol] + H+ [cytosol] + Phosphate [cytosol] + D-Xylose [cytosol]. D-xylose transport via ABC system (periplasm), encoded by k141_2_140 or (k141_2_140 and k141_2_549).
- H+ [periplasm] + D-Xylose [periplasm] -> H+ [cytosol] + D-Xylose [cytosol]. D-xylose transport in via proton symport (periplasm), encoded by k141_21_98.
- ATP [cytosol] + H2O [cytosol] + (2R,4S)-2-methyl-2,3,3,4-tetrahydroxytetrahydrofuran [periplasm] -> ADP [cytosol] + H+ [cytosol] + (2R,4S)-2-methyl-2,3,3,4-tetrahydroxytetrahydrofuran [cytosol] + Phosphate [cytosol]. Autoinducer-2 ABC transporter, encoded by k141_2_141 and k141_2_549.
- (2R,4S)-2-methyl-2,3,3,4-tetrahydroxytetrahydrofuran [cytosol] -> (2R,4S)-2-methyl-2,3,3,4-tetrahydroxytetrahydrofuran [periplasm]. Quorum signal AI-2 exporter, no gene assigned.
- L-Arabinose [periplasm] + ATP [cytosol] + H2O [cytosol] -> ADP [cytosol] + L-Arabinose [cytosol] + H+ [cytosol] + Phosphate [cytosol]. L-arabinose transport via ABC system (periplasm) (EC 3.6.3.17), encoded by k141_2_139.
- L-Arabinose [cytosol] + H+ [periplasm] -> L-Arabinose [periplasm] + H+ [cytosol]. L-arabinose transport via proton antiport (periplasm), encoded by k141_21_151 or k141_2_142.
- Cadmium [cytosol] + H+ [periplasm] + Potassium [periplasm] -> Cadmium [periplasm] + H+ [cytosol] + Potassium [cytosol]. Cadmium (Cd+2) transport out via proton antiport (periplasm), encoded by k141_21_142.
- Potassium [cytosol] + Ammonium [periplasm] -> Potassium [periplasm] + Ammonium [cytosol]. Ammonium transport out via K+ antiport (periplasm), encoded by k141_23_346.
- Co2+ [cytosol] + H+ [periplasm] + Potassium [periplasm] -> Co2+ [periplasm] + H+ [cytosol] + Potassium [cytosol]. Cobalt transport out via proton antiporter (periplasm), encoded by k141_21_142.
- H+ [periplasm] + Potassium [periplasm] + Nickel [cytosol] -> H+ [cytosol] + Potassium [cytosol] + Nickel [periplasm]. Nickel transport out via antiport (periplasm), encoded by k141_21_142.
- H+ [periplasm] + Potassium [periplasm] + Zinc [cytosol] -> H+ [cytosol] + Potassium [cytosol] + Zinc [periplasm]. Zinc transport out via antiport (periplasm), encoded by k141_21_142.
- ATP [cytosol] + D-Carnitine [periplasm] + H2O [cytosol] -> ADP [cytosol] + D-Carnitine [cytosol] + H+ [cytosol] + Phosphate [cytosol]. D-carnitine transport via ABC system (periplasm), encoded by k141_2_37 or k141_2_543 or (k141_27_34 and k141_2_543).
- D-Carnitine [cytosol] + L-Carnitine [periplasm] -> D-Carnitine [periplasm] + L-Carnitine [cytosol]. L-carnitine/D-carnitine antiporter (periplasm), no gene assigned.
- D-Carnitine [periplasm] + H+ [periplasm] -> D-Carnitine [cytosol] + H+ [cytosol]. D-carnitine outward transport (H+ antiport), encoded by k141_2_121.
- ATP [cytosol] + Chromate [periplasm] + H2O [cytosol] -> ADP [cytosol] + Chromate [cytosol] + H+ [cytosol] + Phosphate [cytosol]. Chromate transport via ABC system (periplasm), encoded by k141_2_231 or (k141_23_255 and k141_25_28).
- Chromate [cytosol] + H+ [periplasm] -> Chromate [periplasm] + H+ [cytosol]. Chromate transport out via proton antiport (cytoplasm to periplasm), no gene assigned.
- ATP [cytosol] + L-Cysteine [cytosol] + H2O [cytosol] -> ADP [cytosol] + L-Cysteine [periplasm] + H+ [cytosol] + Phosphate [cytosol]. L-cysteine export via ABC system (cytoplasm to periplasm) (EC 3.6.3.21), encoded by k141_0_100 or (k141_0_100 and k141_21_8).
- ATP [cytosol] + L-Cysteine [periplasm] + H2O [cytosol] -> ADP [cytosol] + L-Cysteine [cytosol] + H+ [cytosol] + Phosphate [cytosol]. L-cysteine uptake via ABC system (periplasm) (EC 3.6.3.21), encoded by (k141_2_126 and k141_9_4) or (k141_2_31 and k141_9_4).
- D Arabinose [periplasm] + ATP [cytosol] + H2O [cytosol] -> ADP [cytosol] + D Arabinose [cytosol] + H+ [cytosol] + Phosphate [cytosol]. D-arabinose transport via ABC system (periplasm), encoded by k141_2_139.
- D Arabinose [cytosol] + H+ [periplasm] -> D Arabinose [periplasm] + H+ [cytosol]. D-arabinose transport via proton antiport (periplasm), no gene assigned.
- ATP [cytosol] + Glycine betaine [periplasm] + H2O [cytosol] -> ADP [cytosol] + Glycine betaine [cytosol] + H+ [cytosol] + Phosphate [cytosol]. Glycine betaine transport via ABC system (periplasm), encoded by k141_29_36 or k141_2_37.
- Glycine betaine [cytosol] + H+ [periplasm] -> Glycine betaine [periplasm] + H+ [cytosol]. Glycine betaine transport via proton antiport (periplasm), no gene assigned.
- Glycine betaine [periplasm] + H+ [periplasm] -> Glycine betaine [cytosol] + H+ [cytosol]. Glycine betaine transport via proton symport (periplasm), encoded by k141_2_121.
- Glycine [periplasm] + H+ [periplasm] -> Glycine [cytosol] + H+ [cytosol]. Glycine transport in via proton symport (periplasm), encoded by k141_23_375.
- Glycine [cytosol] <-> Glycine [periplasm]. Glycine transport via facillitated diffusion, encoded by k141_0_37.
- ATP [cytosol] + Reduced glutathione [cytosol] + H2O [cytosol] -> ADP [cytosol] + Reduced glutathione [periplasm] + H+ [cytosol] + Phosphate [cytosol]. Glutathione export via ABC system (cytoplasm to periplasm), encoded by k141_0_100 or k141_19_13 or (k141_0_100 and k141_21_8).
- ATP [cytosol] + Reduced glutathione [periplasm] + H2O [cytosol] -> ADP [cytosol] + Reduced glutathione [cytosol] + H+ [cytosol] + Phosphate [cytosol]. Reduced glutathione via ABC system (periplasm), encoded by k141_21_117 and k141_21_88 and k141_21_89.
- ATP [cytosol] + H2O [cytosol] + L-Isoleucine [periplasm] -> ADP [cytosol] + H+ [cytosol] + L-Isoleucine [cytosol] + Phosphate [cytosol]. L-isoleucine transport via ABC system (periplasm), encoded by (k141_29_42 and k141_2_128 and k141_2_32) or (k141_29_18 and k141_29_19 and k141_29_20 and k141_29_21).
- H+ [periplasm] + L-Isoleucine [cytosol] -> H+ [cytosol] + L-Isoleucine [periplasm]. L-isoleucine transport out via proton antiport (periplasm), no gene assigned.
- H+ [periplasm] + Lactose [cytosol] -> H+ [cytosol] + Lactose [periplasm]. Lactose transport via proton aniport (periplasm), encoded by k141_21_151 or k141_2_142.
- H+ [periplasm] + Lactose [periplasm] -> H+ [cytosol] + Lactose [cytosol]. Lactose transport via proton symport (periplasm), encoded by k141_21_187.
- H+ [periplasm] + Melibiose [periplasm] -> H+ [cytosol] + Melibiose [cytosol]. Melibiose transport in via symport (periplasm), encoded by k141_11_43.
- H+ [periplasm] + Melibiose [cytosol] -> H+ [cytosol] + Melibiose [periplasm]. Melibiose transport in via antiport (periplasm), encoded by k141_21_151 or k141_2_142.
- H+ [periplasm] + L-Phenylalanine [periplasm] -> H+ [cytosol] + L-Phenylalanine [cytosol]. L-phenylalanine reversible transport via proton symport (periplasm), encoded by k141_23_383 or k141_23_407.
- L-Phenylalanine [cytosol] -> L-Phenylalanine [periplasm]. L-phenylalanine transport out (periplasm), encoded by k141_23_407.
- ATP [cytosol] + H2O [cytosol] + Spermidine [periplasm] -> ADP [cytosol] + H+ [cytosol] + Phosphate [cytosol] + Spermidine [cytosol]. Spermidine transport via ABC system (periplasm) (EC 3.6.3.31), encoded by k141_18_23 or k141_23_255 or (k141_17_2 and k141_23_255).
- H+ [periplasm] + Spermidine [cytosol] -> H+ [cytosol] + Spermidine [periplasm]. Spermidine transport out via proton antiport (periplasm), no gene assigned.
- H+ [periplasm] + L-Tryptophan [periplasm] -> H+ [cytosol] + L-Tryptophan [cytosol]. L-tryptophan reversible transport via proton symport (periplasm), encoded by k141_23_383 or k141_23_407.
- L-Tryptophan [cytosol] -> L-Tryptophan [periplasm]. L-tryptophan transport out (periplasm), encoded by k141_23_407.
- H+ [periplasm] + L-Tyrosine [periplasm] -> H+ [cytosol] + L-Tyrosine [cytosol]. L-tyrosine reversible transport via proton symport (periplasm), encoded by k141_23_383 or k141_23_407.
- L-Tyrosine [cytosol] -> L-Tyrosine [periplasm]. L-tyrosine transport out (periplasm), encoded by k141_23_407.